Organism: Mus musculus
Category: Metabolic
Propagated by homology from PW039670

Description:
A triglyceride (TG, triacylglycerol, TAG, or triacylglyceride) is an ester derived from glycerol and three fatty acids. Triglycerides are the main constituents of body fat in humans and other animals, as well as vegetable fat. They are also present in the blood to enable the bidirectional transference of adipose fat and blood glucose from the liver, and are a major component of human skin oils (Wikipedia). De novo biosynthesis of triglycerides is also known as the phosphatidic acid pathway, and it is mainly associated with the liver and adipose tissue. All membrane-localized enzymes are coloured dark green in the image. First, dihydroxyacetone phosphate (or glycerone phosphate) from glycolysis is used by the cytosolic enzyme glycerol-3-phosphate dehydrogenase [NAD(+)] to synthesize sn-glycerol 3-phosphate. Second, the mitochondrial outer membrane enzyme glycerol-3-phosphate acyltransferase esterifies an acyl-group to the sn-1 position of sn-glycerol 3-phosphate to form 1-acyl-sn-glycerol 3-phosphate (lysophosphatidic acid or LPA). The next three steps are localized to the endoplasmic reticulum membrane. The enzyme 1-acyl-sn-glycerol-3-phosphate acyltransferase converts LPA into phosphatidic acid (1,2-diacyl-sn-glycerol 3-phosphate) by esterifying an acyl-group to the sn-2 position of the glycerol backbone. Next, magnesium-dependent phosphatidate phosphatase catalyzes the conversion of phosphatidic acid into diacylglycerol. Last, the enzyme diacylglycerol O-acyltransferase synthesizes triacylglycerol from diacylglycerol and a fatty acyl-CoA.

Proteins:
Diacylglycerol O-acyltransferase 1 (Dgat1, Q9Z2A7); Glycerol-3-phosphate acyltransferase 1, mitochondrial (Gpam, Q61586); Phosphatidate phosphatase LPIN1 (Lpin1, Q91ZP3); 1-acyl-sn-glycerol-3-phosphate acyltransferase beta (Agpat2, Q8K3K7); Glycerol-3-phosphate dehydrogenase [NAD(+)], cytoplasmic (Gpd1, P13707)

Metabolites:
Anteisopentacosanoyl-CoA; Coenzyme A; DG(a-25:0/12:0/0:0); Dihydroxyacetone phosphate; Glycerol 3-phosphate; Hydrogen Ion; LPA(a-25:0/0:0); Lauroyl-CoA; NAD; NADH; PA(a-25:0/12:0); Phosphate; TG(a-25:0/12:0/13:0); Tridecanoyl-CoA; Water

Reactions and transport:
1. NADH + Dihydroxyacetone phosphate + Hydrogen Ion => NAD + Glycerol 3-phosphate; catalysed by Glycerol-3-phosphate dehydrogenase [NAD(+)], cytoplasmic (Gpd1)
2. Anteisopentacosanoyl-CoA + Glycerol 3-phosphate => Coenzyme A + LPA(a-25:0/0:0); catalysed by Glycerol-3-phosphate acyltransferase 1, mitochondrial (Gpam)
3. Transport: LPA(a-25:0/0:0) [Mitochondrial Outer Membrane] => LPA(a-25:0/0:0) [Endoplasmic Reticulum Membrane]
4. LPA(a-25:0/0:0) + Lauroyl-CoA => Coenzyme A + PA(a-25:0/12:0); catalysed by 1-acyl-sn-glycerol-3-phosphate acyltransferase beta (Agpat2)
5. Water + PA(a-25:0/12:0) => Phosphate + DG(a-25:0/12:0/0:0); catalysed by Phosphatidate phosphatase LPIN1 (Lpin1)
6. Tridecanoyl-CoA + DG(a-25:0/12:0/0:0) => Coenzyme A + TG(a-25:0/12:0/13:0); catalysed by Diacylglycerol O-acyltransferase 1 (Dgat1)

Linked pathways:
Glycolysis via Dihydroxyacetone phosphate

References:
PMID 8944226

Pathway: De Novo Triacylglycerol Biosynthesis TG(a-25:0/12:0/13:0) (SMP0103356, PW104396)